One subsystem of output (mishakula-group/BioEMMA_article), a genome-scale metabolic model of an organism or community that the file does not name: 3 reactions and 5 genes.

- NAD + CoA + 3-Oxopropanoate => CO2 + NADH + Acetyl-CoA in the cytosol. 3-Oxopropanoate:NAD+ oxidoreductase (decarboxylating, CoA-acetylating) (EC 1.2.1.18), encoded by BJKHBEAE_00715 or BJKHBEAE_02900 or BJKHBEAE_03328 or BJKHBEAE_03969 or BJKHBEAE_04001. KEGG R00705; MetaNetX MNXR101665.
- NADP + CoA + 3-Oxopropanoate => CO2 + NADPH + Acetyl-CoA in the cytosol. 3-Oxopropanoate:NADP+ oxidoreductase (decarboxylating, CoA-acetylating) (EC 1.2.1.18), encoded by BJKHBEAE_00715 or BJKHBEAE_02900 or BJKHBEAE_03328 or BJKHBEAE_03969 or BJKHBEAE_04001. KEGG R00706; MetaNetX MNXR106650.
- NADP + CoA + 3-Oxopropanoate <=> H+ + NADPH + Malonyl-CoA in the cytosol. 3-oxopropanoate:NADP+ oxidoreductase (CoA-malonylating) (EC 1.2.1.18), encoded by BJKHBEAE_00715 or BJKHBEAE_02900 or BJKHBEAE_03328 or BJKHBEAE_03969 or BJKHBEAE_04001. KEGG R00740; MetaNetX MNXR106663.

Subsystem: beta-alanine degradation II